blankName (saracardoso/Metabolic_Models): Vitamin E metabolism
Organism: Homo sapiens
45 reactions and 55 genes.

1. MAR06426, EC 1.14.13.30
   alpha-tocotrienol + H+ + NADPH + O2 -> 13-hydroxy-alpha-tocotrienol + H2O + NADP+  (cytosol)
   Genes: CYP4F11 or CYP4F22 or CYP4F2 or CYP4F8 or CYP4F3
   Evidence: PMID 11997390, 10191290, 12368403, 11997390, 10191290, 12368403

2. MAR06428, EC 1.14.13.30
   13-hydroxy-alpha-tocotrienol + H+ + 2 NADPH + 2 O2 -> 13-carboxy-alpha-tocotrienol + 3 H2O + 2 NADP+  (cytosol)
   Genes: CYP4F11 or CYP4F22 or CYP4F2 or CYP4F8 or CYP4F3
   Evidence: PMID 10191290, 11997390, 12368403, 11997390, 12368403, 10191290

3. MAR06427, EC 1.14.13.30
   alpha-tocotrienol + H+ + NADPH + O2 -> 13-hydroxy-alpha-tocotrienol + H2O + NADP+  (endoplasmic reticulum)
   Genes: CYP4F11 or CYP4F22 or CYP4F2 or CYP4F8 or CYP4F3
   Evidence: PMID 11997390, 10191290, 12368403, 11997390, 10191290, 12368403 Closed in the default model.

4. MAR06429, EC 1.14.13.30
   13-hydroxy-alpha-tocotrienol + H+ + 2 NADPH + 2 O2 -> 13-carboxy-alpha-tocotrienol + 3 H2O + 2 NADP+  (endoplasmic reticulum)
   Genes: CYP4F11 or CYP4F22 or CYP4F2 or CYP4F8 or CYP4F3
   Evidence: PMID 10191290, 11997390, 12368403, 11997390, 12368403, 10191290 Closed in the default model.

5. MAR06432, EC 1.1.1.35, 1.3.3.6, 2.3.1.154, 2.3.1.16, 3.1.2.2, 4.2.1.17, 5.1.99.4, 6.2.1.-
   13-carboxy-alpha-tocotrienol + ATP + CoA + 2 H2O + NAD+ -> 11-carboxy-alpha-tocotrienol + AMP + 2 H+ + NADH + PPi + propanoyl-CoA  (mitochondria)
   Genes: ACAA1 or HSD17B10 or HADHA or ACOX3 or ACOT7 or ACOT8 or ACOT2 or ECHS1 or SLC27A1 or HSD17B4 or BAAT or HADHB or HADH or SLC27A2 or SLC27A3 or AASDH or ACOX1 or ACSF2 or SLC27A4 or ACAA2 or ACSF3 or ACOT4 or ACOT1 or AMACR

6. MAR06433, EC 1.1.1.35, 1.3.1.34, 1.3.3.6, 2.3.1.16, 3.1.2.2, 3.1.2.27, 4.2.1.17, 5.1.99.4, 5.3.3.8, 6.2.1.-
   11-carboxy-alpha-tocotrienol + ATP + CoA + 2 H2O + NAD+ + O2 -> 9-carboxy-alpha-tocotrienol + acetyl-CoA + AMP + 2 H+ + H2O2 + NADH + PPi  (mitochondria)
   Genes: ACAA1 or HSD17B10 or HADHA or ACOX3 or ACOT7 or ACOT8 or DECR1 or ACOT2 or ECHS1 or SLC27A1 or HSD17B4 or BAAT or HADHB or HADH or SLC27A2 or SLC27A3 or AASDH or ACOX1 or ACSF2 or SLC27A4 or ACAA2 or ECI1 or ACSF3 or ACOT4 or ACOT1 or ECI2 or AMACR or DECR2

7. MAR06434
   9-carboxy-alpha-tocotrienol + ATP + CoA + 2 H2O + NAD+ -> 7-carboxy-alpha-tocotrienol + AMP + 2 H+ + NADH + PPi + propanoyl-CoA  (mitochondria)

8. MAR06435, EC 1.1.1.35, 1.3.1.34, 1.3.3.6, 2.3.1.16, 3.1.2.2, 3.1.2.27, 4.2.1.17, 5.1.99.4, 5.3.3.8, 6.2.1.-
   7-carboxy-alpha-tocotrienol + ATP + CoA + 2 H2O + O2 -> 5-carboxy-alpha-chromanol + acetyl-CoA + AMP + H+ + H2O2 + PPi  (mitochondria)
   Genes: ACAA1 or HSD17B10 or HADHA or ACOX3 or ACOT7 or ACOT8 or DECR1 or ACOT2 or ECHS1 or SLC27A1 or HSD17B4 or BAAT or HADHB or HADH or SLC27A2 or SLC27A3 or AASDH or ACOX1 or ACSF2 or SLC27A4 or ACAA2 or ECI1 or ACSF3 or ACOT4 or ACOT1 or ECI2 or AMACR or DECR2

9. MAR06436, EC 1.1.1.35, 1.3.3.6, 2.3.1.154, 2.3.1.16, 3.1.2.2, 4.2.1.17, 5.1.99.4, 6.2.1.-
   5-carboxy-alpha-chromanol + ATP + CoA + 2 H2O + NAD+ + O2 -> 3-carboxy-alpha-chromanol + AMP + 2 H+ + H2O2 + NADH + PPi + propanoyl-CoA  (mitochondria)
   Genes: ACAA1 or HSD17B10 or HADHA or ACOX3 or ACOT7 or ACOT8 or ACOT2 or ECHS1 or SLC27A1 or HSD17B4 or BAAT or HADHB or HADH or SLC27A2 or SLC27A3 or AASDH or ACOX1 or ACSF2 or SLC27A4 or ACAA2 or ACSF3 or ACOT4 or ACOT1 or AMACR

10. MAR06441, EC 1.14.13.30
   gamma-tocotrienol + H+ + NADPH + O2 -> 13-hydroxy-gamma-tocotrienol + H2O + NADP+  (cytosol)
   Genes: CYP4F11 or CYP4F22 or CYP4F2 or CYP4F8 or CYP4F3
   Evidence: PMID 11997390, 10191290, 12368403, 11997390, 10191290, 12368403 Closed in the default model.

11. MAR06443, EC 1.14.13.30
   13-hydroxy-gamma-tocotrienol + H+ + 2 NADPH + 2 O2 -> 13-carboxy-gamma-tocotrienol + 3 H2O + 2 NADP+  (cytosol)
   Genes: CYP4F11 or CYP4F22 or CYP4F2 or CYP4F8 or CYP4F3
   Evidence: PMID 11997390, 10191290, 12368403, 11997390, 10191290, 12368403 Closed in the default model.

12. MAR06442, EC 1.14.13.30
   gamma-tocotrienol + H+ + NADPH + O2 -> 13-hydroxy-gamma-tocotrienol + H2O + NADP+  (endoplasmic reticulum)
   Genes: CYP4F11 or CYP4F22 or CYP4F2 or CYP4F8 or CYP4F3
   Evidence: PMID 11997390, 10191290, 12368403, 11997390, 10191290, 12368403 Closed in the default model.

13. MAR06444, EC 1.14.13.30
   13-hydroxy-gamma-tocotrienol + H+ + 2 NADPH + 2 O2 -> 13-carboxy-gamma-tocotrienol + 3 H2O + 2 NADP+  (endoplasmic reticulum)
   Genes: CYP4F11 or CYP4F22 or CYP4F2 or CYP4F8 or CYP4F3
   Evidence: PMID 11997390, 10191290, 12368403, 11997390, 10191290, 12368403 Closed in the default model.

14. MAR06447
   13-carboxy-gamma-tocotrienol + ATP + CoA + 2 H2O + NAD+ -> 11-carboxy-gamma-tocotrienol + AMP + 2 H+ + NADH + PPi + propanoyl-CoA  (mitochondria) Closed in the default model.

15. MAR06448, EC 1.1.1.35, 1.3.1.34, 1.3.3.6, 2.3.1.16, 3.1.2.2, 3.1.2.27, 4.2.1.17, 5.1.99.4, 5.3.3.8, 6.2.1.-
   11-carboxy-gamma-tocotrienol + ATP + CoA + 2 H2O + NAD+ + O2 -> 9-carboxy-gamma-tocotrienol + acetyl-CoA + AMP + 2 H+ + H2O2 + NADH + PPi  (mitochondria)
   Genes: ACAA1 or HSD17B10 or HADHA or ACOX3 or ACOT7 or ACOT8 or DECR1 or ACOT2 or ECHS1 or SLC27A1 or HSD17B4 or BAAT or HADHB or HADH or SLC27A2 or SLC27A3 or AASDH or ACOX1 or ACSF2 or SLC27A4 or ACAA2 or ECI1 or ACSF3 or ACOT4 or ACOT1 or ECI2 or AMACR or DECR2 Closed in the default model.

16. MAR06450, EC 1.1.1.35, 1.3.3.6, 2.3.1.154, 2.3.1.16, 3.1.2.2, 4.2.1.17, 5.1.99.4, 6.2.1.-
   9-carboxy-gamma-tocotrienol + ATP + CoA + 2 H2O + NAD+ -> 7-carboxy-gamma-tocotrienol + AMP + 2 H+ + NADH + PPi + propanoyl-CoA  (mitochondria)
   Genes: ACAA1 or HSD17B10 or HADHA or ACOX3 or ACOT7 or ACOT8 or ACOT2 or ECHS1 or SLC27A1 or HSD17B4 or BAAT or HADHB or HADH or SLC27A2 or SLC27A3 or AASDH or ACOX1 or ACSF2 or SLC27A4 or ACAA2 or ACSF3 or ACOT4 or ACOT1 or AMACR Closed in the default model.

17. MAR06451, EC 1.1.1.35, 1.3.1.34, 1.3.3.6, 2.3.1.16, 3.1.2.2, 3.1.2.27, 4.2.1.17, 5.1.99.4, 5.3.3.8, 6.2.1.-
   7-carboxy-gamma-tocotrienol + ATP + CoA + 2 H2O + O2 -> 5-carboxy-gamma-chromanol + acetyl-CoA + AMP + H+ + H2O2 + PPi  (mitochondria)
   Genes: ACAA1 or HSD17B10 or HADHA or ACOX3 or ACOT7 or ACOT8 or DECR1 or ACOT2 or ECHS1 or SLC27A1 or HSD17B4 or BAAT or HADHB or HADH or SLC27A2 or SLC27A3 or AASDH or ACOX1 or ACSF2 or SLC27A4 or ACAA2 or ECI1 or ACSF3 or ACOT4 or ACOT1 or ECI2 or AMACR or DECR2 Closed in the default model.

18. MAR06453, EC 1.1.1.35, 1.3.3.6, 2.3.1.154, 2.3.1.16, 3.1.2.2, 4.2.1.17, 5.1.99.4, 6.2.1.-
   5-carboxy-gamma-chromanol + ATP + CoA + 2 H2O + NAD+ + O2 -> AMP + gamma-carboxyethyl-hydroxychroman + 2 H+ + H2O2 + NADH + PPi + propanoyl-CoA  (mitochondria)
   Genes: ACAA1 or HSD17B10 or HADHA or ACOX3 or ACOT7 or ACOT8 or ACOT2 or ECHS1 or SLC27A1 or HSD17B4 or BAAT or HADHB or HADH or SLC27A2 or SLC27A3 or AASDH or ACOX1 or ACSF2 or SLC27A4 or ACAA2 or ACSF3 or ACOT4 or ACOT1 or AMACR

19. MAR06459
   5-nitro-gamma-tocopherol <-> gamma-tocopheroxyl-radical + nitrite  (cytosol)
   Evidence: PMID 11890747, 9789014

20. MAR06456
   gamma-tocopheroxyl-radical + H+ <-> gamma-tocopherol  (cytosol)
   Evidence: PMID 9789014

21. MAR06460
   5-nitro-gamma-tocopherol + H2O <-> gamma-tocopherol + H+ + peroxynitrite  (cytosol)
   Evidence: PMID 11890747

22. MAR06464, EC 1.14.13.30
   gamma-tocopherol + H+ + NADPH + O2 -> 13-hydroxy-gamma-tocopherol + H2O + NADP+  (cytosol)
   Genes: CYP4F11 or CYP4F22 or CYP4F2 or CYP4F8 or CYP4F3
   Evidence: PMID 11997390

23. MAR06466, EC 1.14.13.30
   13-hydroxy-gamma-tocopherol + H+ + 2 NADPH + 2 O2 -> 13-carboxy-gamma-tocopherol + 3 H2O + 2 NADP+  (cytosol)
   Genes: CYP4F11 or CYP4F22 or CYP4F2 or CYP4F8 or CYP4F3
   Evidence: PMID 11997390

24. RE3636C, EC 1.3.3.6
   gamma-tocopheroxyl-radical + H2O -> 8alpha-hydroxy-gamma-tocopherone + H+  (cytosol)
   Evidence: PMID 10385606, 11722951, 9789014 Closed in the default model.

25. MAR06457
   8alpha-hydroxy-gamma-tocopherone -> gamma-tocopheroxyl-radical + hydroxide  (cytosol)
   Evidence: PMID 10385606, 9789014, 11722951 Closed in the default model.

26. MAR06465, EC 1.14.13.30
   gamma-tocopherol + H+ + NADPH + O2 -> 13-hydroxy-gamma-tocopherol + H2O + NADP+  (endoplasmic reticulum)
   Genes: CYP4F11 or CYP4F22 or CYP4F2 or CYP4F8 or CYP4F3
   Evidence: PMID 11997390 Closed in the default model.

27. MAR06467, EC 1.14.13.30
   13-hydroxy-gamma-tocopherol + H+ + 2 NADPH + 2 O2 -> 13-carboxy-gamma-tocopherol + 3 H2O + 2 NADP+  (endoplasmic reticulum)
   Genes: CYP4F11 or CYP4F22 or CYP4F2 or CYP4F8 or CYP4F3
   Evidence: PMID 11997390 Closed in the default model.

28. MAR06470
   13-carboxy-gamma-tocopherol + ATP + CoA + 2 H2O + NAD+ + O2 -> 11-carboxy-gamma-chromanol + AMP + 2 H+ + H2O2 + NADH + PPi + propanoyl-CoA  (mitochondria)

29. MAR06471, EC 1.1.1.35, 1.3.3.6, 2.3.1.154, 2.3.1.16, 3.1.2.2, 4.2.1.17, 5.1.99.4, 6.2.1.-
   11-carboxy-gamma-chromanol + ATP + CoA + 2 H2O + NAD+ + O2 -> 9-carboxy-gamma-chromanol + acetyl-CoA + AMP + 2 H+ + H2O2 + NADH + PPi  (mitochondria)
   Genes: ACAA1 or HSD17B10 or HADHA or ACOX3 or ACOT7 or ACOT8 or ACOT2 or ECHS1 or SLC27A1 or HSD17B4 or BAAT or HADHB or HADH or SLC27A2 or SLC27A3 or AASDH or ACOX1 or ACSF2 or SLC27A4 or ACAA2 or ACSF3 or ACOT4 or ACOT1 or AMACR

30. MAR06472, EC 1.1.1.35, 1.3.3.6, 2.3.1.154, 2.3.1.16, 3.1.2.2, 4.2.1.17, 5.1.99.4, 6.2.1.-
   9-carboxy-gamma-chromanol + ATP + CoA + 2 H2O + NAD+ + O2 -> 7-carboxy-gamma-chromanol + AMP + 2 H+ + H2O2 + NADH + PPi + propanoyl-CoA  (mitochondria)
   Genes: ACAA1 or HSD17B10 or HADHA or ACOX3 or ACOT7 or ACOT8 or ACOT2 or ECHS1 or SLC27A1 or HSD17B4 or BAAT or HADHB or HADH or SLC27A2 or SLC27A3 or AASDH or ACOX1 or ACSF2 or SLC27A4 or ACAA2 or ACSF3 or ACOT4 or ACOT1 or AMACR

31. MAR06473, EC 1.1.1.35, 1.3.3.6, 2.3.1.154, 2.3.1.16, 3.1.2.2, 4.2.1.17, 5.1.99.4, 6.2.1.-
   7-carboxy-gamma-chromanol + ATP + CoA + 2 H2O + NAD+ + O2 -> 5-carboxy-gamma-chromanol + acetyl-CoA + AMP + 2 H+ + H2O2 + NADH + PPi  (mitochondria)
   Genes: ACAA1 or HSD17B10 or HADHA or ACOX3 or ACOT7 or ACOT8 or ACOT2 or ECHS1 or SLC27A1 or HSD17B4 or BAAT or HADHB or HADH or SLC27A2 or SLC27A3 or AASDH or ACOX1 or ACSF2 or SLC27A4 or ACAA2 or ACSF3 or ACOT4 or ACOT1 or AMACR

32. MAR06476, EC 1.14.13.30
   alpha-tocopherol + H+ + NADPH + O2 -> 13-hydroxy-alpha-tocopherol + H2O + NADP+  (cytosol)
   Genes: CYP4F11 or CYP4F22 or CYP4F2 or CYP4F8 or CYP4F3
   Evidence: PMID 11997390

33. MAR06478, EC 1.14.13.30
   13-hydroxy-alpha-tocopherol + H+ + 2 NADPH + 2 O2 -> 13-carboxy-alpha-tocopherol + 3 H2O + 2 NADP+  (cytosol)
   Genes: CYP4F11 or CYP4F22 or CYP4F2 or CYP4F8 or CYP4F3
   Evidence: PMID 11997390

34. MAR06500
   alpha-tocopheryl hydroquinone [cytosol] + ubiquinone [mitochondria] -> alpha-tocopheryl quinone [cytosol] + ubiquinol [mitochondria]
   Evidence: PMID 9223282, 9223282 Closed in the default model.

35. MAR06477, EC 1.14.13.30
   alpha-tocopherol + H+ + NADPH + O2 -> 13-hydroxy-alpha-tocopherol + H2O + NADP+  (endoplasmic reticulum)
   Genes: CYP4F11 or CYP4F22 or CYP4F2 or CYP4F8 or CYP4F3
   Evidence: PMID 11997390 Closed in the default model.

36. MAR06479, EC 1.14.13.30
   13-hydroxy-alpha-tocopherol + H+ + 2 NADPH + 2 O2 -> 13-carboxy-alpha-tocopherol + 3 H2O + 2 NADP+  (endoplasmic reticulum)
   Genes: CYP4F11 or CYP4F22 or CYP4F2 or CYP4F8 or CYP4F3
   Evidence: PMID 11997390 Closed in the default model.

37. MAR06482
   13-carboxy-alpha-tocopherol + ATP + CoA + 2 H2O + NAD+ + O2 -> 11-carboxy-alpha-chromanol + AMP + 2 H+ + H2O2 + NADH + PPi + propanoyl-CoA  (mitochondria)

38. MAR06484, EC 1.1.1.35, 1.3.3.6, 2.3.1.154, 2.3.1.16, 3.1.2.2, 4.2.1.17, 5.1.99.4, 6.2.1.-
   11-carboxy-alpha-chromanol + ATP + CoA + 2 H2O + NAD+ + O2 -> 9-carboxy-alpha-chromanol + acetyl-CoA + AMP + 2 H+ + H2O2 + NADH + PPi  (mitochondria)
   Genes: ACAA1 or HSD17B10 or HADHA or ACOX3 or ACOT7 or ACOT8 or ACOT2 or ECHS1 or SLC27A1 or HSD17B4 or BAAT or HADHB or HADH or SLC27A2 or SLC27A3 or AASDH or ACOX1 or ACSF2 or SLC27A4 or ACAA2 or ACSF3 or ACOT4 or ACOT1 or AMACR

39. MAR06486, EC 1.1.1.35, 1.3.3.6, 2.3.1.154, 2.3.1.16, 3.1.2.2, 4.2.1.17, 5.1.99.4, 6.2.1.-
   9-carboxy-alpha-chromanol + ATP + CoA + 2 H2O + NAD+ + O2 -> 7-carboxy-alpha-chromanol + AMP + 2 H+ + H2O2 + NADH + PPi + propanoyl-CoA  (mitochondria)
   Genes: ACAA1 or HSD17B10 or HADHA or ACOX3 or ACOT7 or ACOT8 or ACOT2 or ECHS1 or SLC27A1 or HSD17B4 or BAAT or HADHB or HADH or SLC27A2 or SLC27A3 or AASDH or ACOX1 or ACSF2 or SLC27A4 or ACAA2 or ACSF3 or ACOT4 or ACOT1 or AMACR

40. MAR06488
   7-carboxy-alpha-chromanol + ATP + CoA + 2 H2O + NAD+ + O2 -> 5-carboxy-alpha-chromanol + acetyl-CoA + AMP + 2 H+ + H2O2 + NADH + PPi  (mitochondria)

41. RE2327C, EC 1.14.99.10
   alpha-tocopheryl hydroquinone + ubiquinone -> alpha-tocopheryl quinone + ubiquinol  (cytosol)
   Evidence: PMID 9223282 Closed in the default model.

42. MAR06490, EC 2.4.1.17
   gamma-carboxyethyl-hydroxychroman + UDP-glucuronate -> gamma-CEHC-glucuronide + UDP  (cytosol)
   Genes: UGT2B10 or UGT2A3 or UGT2B28 or UGT3A1 or UGT2B4 or UGT1A6 or UGT3A2 or UGT2B7 or UGT2A1 or UGT2B15 or UGT2B17 or UGT2B11 or UGT1A5 or UGT1A9 or UGT1A1 or UGT1A8 or UGT1A10 or UGT1A3 or UGT1A7 or UGT1A4
   Evidence: PMID 10191290 Closed in the default model.

43. MAR06492, EC 3.2.1.31
   gamma-CEHC-glucuronide + H2O <-> gamma-carboxyethyl-hydroxychroman + glucuronate + H+  (cytosol)
   Genes: KL or GUSB
   Evidence: PMID 10191290, 10191290

44. MAR06495, EC 2.4.1.17
   3-carboxy-alpha-chromanol + UDP-glucuronate -> alpha-CEHC-glucuronide + UDP  (cytosol)
   Genes: UGT2B10 or UGT2A3 or UGT2B28 or UGT3A1 or UGT2B4 or UGT1A6 or UGT3A2 or UGT2B7 or UGT2A1 or UGT2B15 or UGT2B17 or UGT2B11 or UGT1A5 or UGT1A9 or UGT1A1 or UGT1A8 or UGT1A10 or UGT1A3 or UGT1A7 or UGT1A4
   Evidence: PMID 10191290 Closed in the default model.

45. MAR06496, EC 3.2.1.31
   alpha-CEHC-glucuronide + H2O -> 3-carboxy-alpha-chromanol + glucuronate + H+  (cytosol)
   Genes: KL or GUSB
   Evidence: PMID 10191290, 11818531, 11087858, 10690708 Closed in the default model.

Genes: CYP4F11, CYP4F22, CYP4F2, CYP4F8, CYP4F3, ACAA1, HSD17B10, HADHA, ACOX3, ACOT7, ACOT8, ACOT2, ECHS1, SLC27A1, HSD17B4, BAAT, HADHB, HADH, SLC27A2, SLC27A3, AASDH, ACOX1, ACSF2, SLC27A4, ACAA2, ACSF3, ACOT4, ACOT1, AMACR, DECR1, ECI1, ECI2, DECR2, UGT2B10, UGT2A3, UGT2B28, UGT3A1, UGT2B4, UGT1A6, UGT3A2, UGT2B7, UGT2A1, UGT2B15, UGT2B17, UGT2B11, UGT1A5, UGT1A9, UGT1A1, UGT1A8, UGT1A10, UGT1A3, UGT1A7, UGT1A4, KL, GUSB